Generated by homology with MetaCyc database (JunGeng/Microbiota-D3): D-galactose degradation V (Leloir pathway)
Organism: Bacteroides fragilis YCH46
4 reactions and 6 genes.

1. mutarotase;galactose-1-epimerase;Aldose 1-epimerase;aldose-1-epimerase (ALDOSE1EPIM-RXN), EC 5.1.3.3
   beta-D-galactopyranose <=> alpha-D-galactopyranose  (system)
   Genes: YP_097635.1 or YP_098937.1 or YP_101657.1

2. galactokinase (GALACTOKIN-RXN), EC 2.7.1.6
   alpha-D-galactopyranose + ATP <=> ADP + alpha-D-galactose 1-phosphate + H+  (system)
   Genes: YP_098935.1

3. UDP-glucose 4-epimerase;UDP-galactose 4-epimerase;UDP-D-glucose/UDP-D-galactose 4-epimerase;UDP-glucose-4-epimerase (UDPGLUCEPIM-RXN), EC 5.1.3.2
   UDP-alpha-D-glucose <=> UDP-alpha-D-galactose  (system)
   Genes: YP_099876.1

4. phosphoglucomutase;alpha-phosphoglucomutase (PHOSPHOGLUCMUT-RXN), EC 5.4.2.2
   alpha-D-glucopyranose 1-phosphate <=> D-glucose-6-phosphate  (system)
   Genes: YP_098763.1

Genes: YP_098935.1, YP_097635.1, YP_098937.1, YP_101657.1, YP_099876.1, YP_098763.1